Glutathione metabolism in Limosilactobacillus reuteri
Subsystem of Lactobacillus reuteri strain HI24 (Tjmoutinho/Lactobacillus), a genome-scale metabolic model of Limosilactobacillus reuteri. It holds 4 reactions and 9 genes.
The model file names no subsystems; reactions are grouped by the subsystem or pathway that their identifiers have in BiGG, VMH, KEGG or MetaCyc, so a group may be only a fragment of its pathway.

reaction | equation | compartment | EC | gene rule | PMID
rxn00650_c: L-cysteinylglycine dipeptidase | H2O + Cys-Gly ⇌ Glycine + L-Cysteine | cytosol | 3.4.11.1, 3.4.11.2, 3.4.11.23 | (1598_._264_._peg_._1833 or 1598_._264_._peg_._2197) or 1598_._264_._peg_._1510 | -
rxn00646_c: L-Glutamate:L-cysteine gamma-ligase (ADP-forming) | ATP + L-Glutamate + L-Cysteine → ADP + Phosphate + H+ + gamma-Glutamylcysteine | cytosol | 6.3.2.2 | 1598_._264_._peg_._1195 or 1598_._264_._peg_._1196 or 1598_._264_._peg_._1822 | -
rxn00350_c: glutathione gamma-glutamylaminopeptidase | L-Glutamate + Cys-Gly → H2O + GSH | cytosol | 2.3.2.2, 3.4.19.13 | - | -
rxn06060_c: Thiosulfate:thiol sulfurtransferase | 2 GSH + H2S2O3 ⇌ H+ + Sulfite + Oxidized glutathione + H2S | cytosol | 2.8.1.3 | 1598_._264_._peg_._830 or 1598_._264_._peg_._831 or 1598_._264_._peg_._832 | -

Genes: 1598_._264_._peg_._1195, 1598_._264_._peg_._1196, 1598_._264_._peg_._1822, 1598_._264_._peg_._1833, 1598_._264_._peg_._2197, 1598_._264_._peg_._1510, 1598_._264_._peg_._830, 1598_._264_._peg_._831, 1598_._264_._peg_._832